GCA_025147325.1 (dienerlab/2026_strain_course): 4-hydroxyphenylpyruvate biosynthesis
Organism: an organism or community that the file does not name
12 reactions and 2 genes.

1. methionine aminotransferase (rxn11208_c0), EC 2.6.1.1, 2.6.1.57, 2.6.1.5, 2.6.1.27
   L-Tyrosine + 4-methylthio 2-oxobutyrate <-> L-Methionine + p-hydroxyphenylpyruvate  (cytosol)
   Genes: CP102262_1_1088 or CP102262_1_1564

2. 2-keto-4-methylthiobutyrate transamination (rxn05108_c0), EC 2.6.1.1, 2.6.1.57, 2.6.1.27
   L-Glutamate + 4-methylthio 2-oxobutyrate <-> 2-Oxoglutarate + L-Methionine  (cytosol)
   Genes: CP102262_1_1088 or CP102262_1_1564

3. L-Aspartate:2-oxoglutarate aminotransferase (rxn00260_c0), EC 2.6.1.1, 2.6.1.57, 2.6.1.27
   2-Oxoglutarate + L-Aspartate <-> L-Glutamate + Oxaloacetate  (cytosol)
   Genes: CP102262_1_1088 or CP102262_1_1564

4. L-Tryptophan:2-oxoglutarate aminotransferase (rxn00483_c0), EC 2.6.1.1, 2.6.1.57, 2.6.1.27
   2-Oxoglutarate + L-Tryptophan <-> L-Glutamate + Indolepyruvate  (cytosol)
   Genes: CP102262_1_1088 or CP102262_1_1564

5. L-Phenylalanine:2-oxoglutarate aminotransferase (rxn00493_c0), EC 2.6.1.1, 2.6.1.57, 2.6.1.27
   2-Oxoglutarate + L-Phenylalanine <-> L-Glutamate + Phenylpyruvate  (cytosol)
   Genes: CP102262_1_1088 or CP102262_1_1564

6. L-Tyrosine:2-oxoglutarate aminotransferase (rxn00527_c0), EC 2.6.1.1, 2.6.1.57, 2.6.1.27
   2-Oxoglutarate + L-Tyrosine <-> L-Glutamate + p-hydroxyphenylpyruvate  (cytosol)
   Genes: CP102262_1_1088 or CP102262_1_1564

7. L-Cysteine:2-oxoglutarate aminotransferase (rxn00647_c0), EC 2.6.1.1, 2.6.1.57, 2.6.1.27
   2-Oxoglutarate + L-Cysteine <-> L-Glutamate + Mercaptopyruvate  (cytosol)
   Genes: CP102262_1_1088 or CP102262_1_1564

8. L-Cysteate:2-oxoglutarate aminotransferase (rxn01757_c0), EC 2.6.1.1, 2.6.1.57, 2.6.1.27
   2-Oxoglutarate + L-Cysteate <-> L-Glutamate + 3-Sulfopyruvate  (cytosol)
   Genes: CP102262_1_1088 or CP102262_1_1564

9. 3-Sulfino-L-alanine:2-oxoglutarate aminotransferase (rxn01906_c0), EC 2.6.1.1, 2.6.1.57, 2.6.1.27
   2-Oxoglutarate + 3-Sulfinoalanine <-> L-Glutamate + 3-Sulfinopyruvate  (cytosol)
   Genes: CP102262_1_1088 or CP102262_1_1564

10. 5-Hydroxy-L-tryptophan:2-oxoglutarate aminotransferase (rxn01947_c0), EC 2.6.1.1, 2.6.1.57, 2.6.1.27
   2-Oxoglutarate + 5-Hydroxy-L-tryptophan <-> L-Glutamate + 5-Hydroxyindolepyruvate  (cytosol)
   Genes: CP102262_1_1088 or CP102262_1_1564

11. L-erythro-4-Hydroxyglutamate:2-oxoglutarate aminotransferase (rxn15507_c0), EC 2.6.1.1, 2.6.1.57, 2.6.1.27
   2-Oxoglutarate + (2S,4R)-2-amino-4-hydroxypentanedioate <-> L-Glutamate + (2R)-2-hydroxy-4-oxopentanedioate  (cytosol)
   Genes: CP102262_1_1088 or CP102262_1_1564

12. L-arogenate:2-oxoglutarate aminotransferase (rxn01270_c0), EC 2.6.1.1, 2.6.1.57, 2.6.1.27
   Oxaloacetate + Pretyrosine <-> L-Aspartate + Prephenate  (cytosol)
   Genes: CP102262_1_1088 or CP102262_1_1564